Cardiolipin Biosynthesis CL(15:0/16:0/19:0/i-20:0) (PW280922)

Organism: Mus musculus
Category: Metabolic
Propagated by homology from PW206439

Summary:
Cardiolipin (CL) is an important component of the inner mitochondrial membrane where it constitutes about 20% of the total lipid composition. It is essential for the optimal function of numerous enzymes that are involved in mitochondrial energy metabolism (Wikipedia). Cardiolipin biosynthesis occurs mainly in the mitochondria, but there also exists an alternative synthesis route for CDP-diacylglycerol that takes place in the endoplasmic reticulum. This second route may supplement this pathway. All membrane-localized enzymes are coloured dark green in the image. First, dihydroxyacetone phosphate (or glycerone phosphate) from glycolysis is used by the cytosolic enzyme glycerol-3-phosphate dehydrogenase [NAD(+)] to synthesize sn-glycerol 3-phosphate. Second, the mitochondrial outer membrane enzyme glycerol-3-phosphate acyltransferase esterifies an acyl-group to the sn-1 position of sn-glycerol 3-phosphate to form 1-acyl-sn-glycerol 3-phosphate (lysophosphatidic acid or LPA). Third, the enzyme 1-acyl-sn-glycerol-3-phosphate acyltransferase converts LPA into phosphatidic acid (PA or 1,2-diacyl-sn-glycerol 3-phosphate) by esterifying an acyl-group to the sn-2 position of the glycerol backbone. PA is then transferred to the inner mitochondrial membrane to continue cardiolipin synthesis. Fourth, magnesium-dependent phosphatidate cytidylyltransferase catalyzes the conversion of PA into CDP-diacylglycerol. Fifth, CDP-diacylglycerol--glycerol-3-phosphate 3-phosphatidyltransferase synthesizes phosphatidylglycerophosphate (PGP). Sixth, phosphatidylglycerophosphatase and protein-tyrosine phosphatase dephosphorylates PGP to form phosphatidylglycerol (PG). Last, cardiolipin synthase catalyzes the synthesis of cardiolipin by transferring a phosphatidyl group from a second CDP-diacylglycerol to PG. It requires a divalent metal cation cofactor.